Glycerophospholipid metabolism in Lactobacillus taiwanensis
Subsystem of Lactobacillus taiwanensis strain 601c (Tjmoutinho/Lactobacillus), a genome-scale metabolic model of Lactobacillus taiwanensis. It holds 8 reactions and 7 genes.
The model file names no subsystems; reactions are grouped by the subsystem or pathway that their identifiers have in BiGG, VMH, KEGG or MetaCyc, so a group may be only a fragment of its pathway.

reaction | equation | compartment | EC | gene rule | PMID
sn-Glycero-3-phosphocholine glycerophosphohydrolase | H2O + Glycerophosphocholine -> H+ + Glycerol-3-phosphate + Choline | cytosol | 3.1.4.2, 3.1.4.46 | 508451_._8_._peg_._1459 or 508451_._8_._peg_._9 | -
sn-Glycerol-3-phosphate:NADP+ 2-oxidoreductase | NADP + Glycerol-3-phosphate <-> NADPH + H+ + Glycerone-phosphate | cytosol | 1.1.1.94 | 508451_._8_._peg_._480 or 508451_._8_._peg_._480 | -
sn-Glycerol-3-phosphate:NAD+ 2-oxidoreductase | NAD + Glycerol-3-phosphate <-> NADH + H+ + Glycerone-phosphate | cytosol | 1.1.1.8, 1.1.1.94 | 508451_._8_._peg_._480 or 508451_._8_._peg_._480 | -
sn-Glycero-3-phosphoethanolamine glycerophosphohydrolase | H2O + Glycerophosphoethanolamine <-> H+ + Glycerol-3-phosphate + Aminoethanol | cytosol | 3.1.4.2, 3.1.4.46 | 508451_._8_._peg_._1459 or 508451_._8_._peg_._9 | -
CTP:sn-glycerol-3-phosphate cytidylyltransferase | CTP + Glycerol-3-phosphate <-> PPi + CDPglycerol | cytosol | 2.7.7.39 | 508451_._8_._peg_._2016 | -
ethanolamine ammonia-lyase (acetaldehyde-forming) | Aminoethanol <-> NH3 + Acetaldehyde | cytosol | 4.3.1.7 | 508451_._8_._peg_._1069 | -
ATP:choline phosphotransferase | ATP + Choline <-> ADP + H+ + Phosphocholine | cytosol | 2.7.1.32 | 508451_._8_._peg_._1714 | -
CTP:ethanolamine-phosphate cytidylyltransferase | CTP + Phosphoethanolamine <-> PPi + CDPethanolamine | cytosol | 2.7.7.14 | 508451_._8_._peg_._559 | -